Nicotinate and nicotinamide metabolism in Lactobacillus gasseri
Subsystem of Lactobacillus gasseri 224-1 (Tjmoutinho/Lactobacillus), a genome-scale metabolic model of Lactobacillus gasseri. It holds 10 reactions and 8 genes.
The model file names no subsystems; reactions are grouped by the subsystem or pathway that their identifiers have in BiGG, VMH, KEGG or MetaCyc, so a group may be only a fragment of its pathway.

1. Nicotinamide amidohydrolase (rxn00938_c), EC 3.5.1.19, 3.5.1.4
   H2O + Nicotinamide -> NH3 + Niacin  (cytosol)
   Genes: 679196_._3_._peg_._1149

2. Nicotinate D-ribonucleotide:diphosphate phosphoribosyltransferase (rxn01265_c), EC 2.4.2.11
   PPi + Nicotinate ribonucleotide <-> PRPP + Niacin  (cytosol)
   Genes: 679196_._3_._peg_._515

3. Nicotinate-nucleotide:pyrophosphate phosphoribosyltransferase (carboxylating) (rxn02402_c), EC 2.4.2.19
   H+ + PRPP + Quinolinate -> CO2 + PPi + Nicotinate ribonucleotide  (cytosol)
   Genes: 679196_._3_._peg_._1880

4. Nicotinate D-ribonucleotide phosphohydrolase (rxn02400_c), EC 3.1.3.5
   H2O + Nicotinate ribonucleotide -> Phosphate + Nicotinate D-ribonucleoside  (cytosol)
   Genes: 679196_._3_._peg_._1172

5. ATP:nicotinamide-nucleotide adenylyltransferase (rxn02155_c), EC 2.7.7.1, 2.7.7.18
   ATP + Nicotinate ribonucleotide <-> PPi + Deamido-NAD  (cytosol)
   Genes: 679196_._3_._peg_._669 or 679196_._3_._peg_._669

6. deamido-NAD+:ammonia ligase (AMP-forming) (rxn00138_c), EC 6.3.1.5, 6.3.5.1
   ATP + NH3 + Deamido-NAD -> NAD + PPi + AMP + 2 H+  (cytosol)
   Genes: 679196_._3_._peg_._516

7. ATP:NAD+ 2'-phosphotransferase (rxn00077_c), EC 2.7.1.23
   ATP + NAD <-> NADP + ADP + H+  (cytosol)
   Genes: 679196_._3_._peg_._732

8. Nicotinamide ribonucleotide phosphohydrolase (rxn01670_c), EC 3.1.3.5
   H2O + Nicotinamide ribonucleotide -> Phosphate + N-Ribosylnicotinamide  (cytosol)
   Genes: 679196_._3_._peg_._1172

9. ATP:N-ribosylnicotinamide 5'-phosphotransferase (rxn01671_c), EC 2.7.1.22
   ATP + N-Ribosylnicotinamide <-> ADP + H+ + Nicotinamide ribonucleotide  (cytosol)
   Genes: 679196_._3_._peg_._142

10. ATP:nicotinamide-nucleotide adenylyltransferase (rxn00105_c), EC 2.7.7.1, 2.7.7.18
   ATP + Nicotinamide ribonucleotide <-> NAD + PPi  (cytosol)
   Genes: 679196_._3_._peg_._669